Pentose and glucuronate interconversions in Mycoplasma genitalium (strain ATCC 33530 / G-37 / NCTC 10195)
Subsystem of Path2Models BMID000000141808, a genome-scale metabolic model of Mycoplasma genitalium (strain ATCC 33530 / G-37 / NCTC 10195). It holds 2 reactions and 4 genes.
The model assigns no subsystems; reactions are grouped by the KEGG pathway of their KEGG reaction, so a group may be only a fragment of its pathway. Arrows are two-way because the pipeline did not curate directions.

1. D-Ribulose-5-phosphate 3-epimerase, EC 5.1.3.1
   D-xylulose 5-phosphate(2-) <=> D-ribulose 5-phosphate(2-)  (intracellular)
   Genes: MG_112 or MetaCyc_GH2R_116_MONOMER
   KEGG R01529

2. UTP:alpha-D-glucose-1-phosphate uridylyltransferase, EC 2.7.7.9
   H(+) + diphosphate(3-) + UDP-D-glucose(2-) <=> H(+) + UTP (3-) + alpha-D-glucose 1-phosphate(2-)  (intracellular)
   Genes: MG_453 or MetaCyc_GH2R_506_MONOMER
   KEGG R00289

Genes: MG_112, MetaCyc_GH2R_116_MONOMER, MG_453, MetaCyc_GH2R_506_MONOMER